# Microbial metabolism in diverse environments - Sporomusa silvacetica (part 2 of 2)
KEGG pathway ssid01120
Organism: Sporomusa silvacetica (Prokaryotes > Bacteria > other Bacillota > Sporomusa)
Genes are placed on KEGG's reference pathway by orthology. The organism may not use every step.
Only part of this genome's gene assignments is listed here.

Further reactions
* Benzoyl-CoA <=> Cyclohexa-1,5-diene-1-carbonyl-CoA. Benzoyl-CoA + Reduced ferredoxin + 2 ATP + 2 H2O <=> Cyclohexa-1,5-diene-1-carbonyl-CoA + Oxidized ferredoxin + 2 Orthophosphate + 2 ADP (R02451, EC 1.3.7.8). Catalysed by benzoyl-CoA reductase subunit A: hadI_3 (SPSIL_024000); benzoyl-CoA reductase subunit D: hadI_2 (SPSIL_023990).
* Adenylyl sulfate <=> Sulfite. AMP + Sulfite + FAD <=> Adenylyl sulfate + FADH2 (R08553, EC 1.8.99.2). Catalysed by adenylylsulfate reductase, subunit A: aprA (SPSIL_035700); adenylylsulfate reductase, subunit B: aprB (SPSIL_035690).
* Benzyl alcohol <=> Benzaldehyde. Benzyl alcohol + NAD+ <=> Benzaldehyde + NADH + H+ (R01763, EC 1.1.1.90). Catalysed by aryl-alcohol dehydrogenase: xylB_2, xylB_3.
* CO <=> Acetyl-CoA. Acetyl-CoA + Tetrahydrosarcinapterin <=> CoA + 5-Methyl-H4SPT + CO (R10219). Catalysed by acetyl-CoA decarbonylase/synthase, CODH/ACS complex subunit delta: acsD; acetyl-CoA decarbonylase/synthase, CODH/ACS complex subunit gamma: acsC.
* Acetylene <=> Ethylene. Acetylene + Reduced ferredoxin + 2 H+ + ATP + H2O <=> Ethylene + Oxidized ferredoxin + ADP + Orthophosphate (R05496, EC 1.18.6.1). Catalysed by nitrogenase molybdenum-iron protein alpha chain: nifD_1 (SPSIL_010700), bchB_1 (SPSIL_010970), bchN_1 (SPSIL_010990), bchN_2 (SPSIL_011180), vnfD (SPSIL_011380), bchN_3 (SPSIL_011410), bchN_4 (SPSIL_011450), bchB_3 (SPSIL_011500), nifD_3 (SPSIL_051170); nitrogenase iron protein NifH: nifH1_1 (SPSIL_012260), nifH1_2 (SPSIL_051200); nitrogenase molybdenum-iron protein beta chain: chlB_1 (SPSIL_010710), anfK (SPSIL_010980), bchB_2 (SPSIL_011000), nifK_1 (SPSIL_011130), nifK_2 (SPSIL_011370), nifK_3 (SPSIL_011420), nifK_4 (SPSIL_011440), chlB_2 (SPSIL_011510), nifK_5 (SPSIL_051140), nifK_6 (SPSIL_051160).
* Glycolate <=> Glyoxylate. Glycolate + Oxygen <=> Glyoxylate + Hydrogen peroxide (R00475, EC 1.1.3.15). Catalysed by glycolate dehydrogenase FAD-linked subunit: SPSIL_002920, SPSIL_057750; glycolate dehydrogenase iron-sulfur subunit: lutA_1 (SPSIL_002930), lutA_2 (SPSIL_017980), lutA_5 (SPSIL_057760).
* Glycolate <=> Glyoxylate. Glycolate + Acceptor <=> Glyoxylate + Reduced acceptor (R00476, EC 1.1.99.14). Catalysed by glycolate dehydrogenase FAD-linked subunit: SPSIL_002920, SPSIL_057750; glycolate dehydrogenase iron-sulfur subunit: lutA_1, lutA_2, lutA_5.
* Pyruvate <=> Phosphoenolpyruvate. ATP + Pyruvate <=> ADP + Phosphoenolpyruvate (R00200, EC 2.7.1.40). Catalysed by pyruvate kinase: pyk (SPSIL_031060).
* Pyruvate <=> Acetyl-CoA. Pyruvate + CoA + NAD+ <=> Acetyl-CoA + CO2 + NADH + H+ (R00209, EC 1.2.1.104). Catalysed by dihydrolipoyl dehydrogenase: pdhD (SPSIL_024060), lpd (SPSIL_052820); pyruvate dehydrogenase E2 component (dihydrolipoyllysine-residue acetyltransferase): pdhC_2 (SPSIL_023800), pdhC_3 (SPSIL_030570).
* 2-Oxoglutarate <=> Succinyl-CoA. 2-Oxoglutarate + CoA + NAD+ <=> Succinyl-CoA + CO2 + NADH + H+ (R08549, EC 1.2.1.105). Catalysed by dihydrolipoyl dehydrogenase: pdhD, lpd.
* 4-Aminobutanoate <=> Succinate semialdehyde. 4-Aminobutanoate + 2-Oxoglutarate <=> Succinate semialdehyde + L-Glutamate (R01648, EC 2.6.1.19). Catalysed by 4-aminobutyrate aminotransferase: argD_2 (SPSIL_031360); 4-aminobutyrate aminotransferase / (S)-3-amino-2-methylpropionate transaminase / 5-aminovalerate transaminase: gabT.
* L-Glutamate <=> L-Glutamyl-tRNA(Glu). tRNA(Glu) + L-Glutamate + ATP <=> L-Glutamyl-tRNA(Glu) + Diphosphate + AMP (R05578, EC 6.1.1.17). Catalysed by glutamyl-tRNA synthetase: gltX1_1 (SPSIL_034610), gltX1_2 (SPSIL_043960).
* L-Glutamyl-tRNA(Glu) <=> (S)-4-Amino-5-oxopentanoate. L-Glutamyl-tRNA(Glu) + NADPH + H+ <=> (S)-4-Amino-5-oxopentanoate + tRNA(Glu) + NADP+ (R04109, EC 1.2.1.70). Catalysed by glutamyl-tRNA reductase: hemA (SPSIL_050420).
* (S)-4-Amino-5-oxopentanoate <=> 5-Aminolevulinate. 5-Aminolevulinate <=> (S)-4-Amino-5-oxopentanoate (R02272, EC 5.4.3.8). Catalysed by glutamate-1-semialdehyde 2,1-aminomutase: hemL (SPSIL_050380).
* 5-Aminolevulinate <=> Porphobilinogen. 2 5-Aminolevulinate <=> Porphobilinogen + 2 H2O (R00036, EC 4.2.1.24). Catalysed by porphobilinogen synthase: hemB (SPSIL_050390).
* Porphobilinogen <=> Hydroxymethylbilane. 4 Porphobilinogen + H2O <=> Hydroxymethylbilane + 4 Ammonia (R00084, EC 2.5.1.61). Catalysed by hydroxymethylbilane synthase: hemC (SPSIL_050410).
* Hydroxymethylbilane <=> Uroporphyrinogen III. Hydroxymethylbilane <=> Uroporphyrinogen III + H2O (R03165, EC 4.2.1.75). Catalysed by uroporphyrinogen III methyltransferase / synthase: cysG (SPSIL_050400).
* Uroporphyrinogen III <=> Precorrin 2. 2 S-Adenosyl-L-methionine + Uroporphyrinogen III <=> 2 S-Adenosyl-L-homocysteine + Precorrin 2 (R03194, EC 2.1.1.107). Catalysed by uroporphyrinogen III methyltransferase / synthase: cysG.
* Isocitrate <=> 2-Oxoglutarate. Isocitrate + NAD+ <=> 2-Oxoglutarate + CO2 + NADH + H+ (R00709, EC 1.1.1.41). Catalysed by isocitrate dehydrogenase (NAD+): icd (SPSIL_006420).
* 3-Phospho-D-glycerate <=> 3-Phosphonooxypyruvate. 3-Phospho-D-glycerate + NAD+ <=> 3-Phosphonooxypyruvate + NADH + H+ (R01513, EC 1.1.1.95). Catalysed by D-3-phosphoglycerate dehydrogenase / 2-oxoglutarate reductase: serA (SPSIL_002910).
* Glycerone phosphate <=> Methylglyoxal. Glycerone phosphate <=> Methylglyoxal + Orthophosphate (R01016, EC 4.2.3.3). Catalysed by methylglyoxal synthase: mgsA (SPSIL_053300).
* D-Fructose 6-phosphate <=> D-Fructose 1,6-bisphosphate. Diphosphate + D-Fructose 6-phosphate <=> Orthophosphate + D-Fructose 1,6-bisphosphate (R00764, EC 2.7.1.90). Catalysed by ATP-dependent phosphofructokinase / diphosphate-dependent phosphofructokinase: pfp_1, pfp_2.
* D-Ribose 5-phosphate <=> 5-Phospho-alpha-D-ribose 1-diphosphate. ATP + D-Ribose 5-phosphate <=> AMP + 5-Phospho-alpha-D-ribose 1-diphosphate (R01049, EC 2.7.6.1). Catalysed by ribose-phosphate pyrophosphokinase: prs (SPSIL_002190).
* Glutaconyl-1-CoA <=> Crotonoyl-CoA. Glutaconyl-1-CoA <=> Crotonoyl-CoA + CO2 (R03028, EC 1.3.8.6, 7.2.4.5). Catalysed by carboxybiotin decarboxylase: gcdB (SPSIL_019760); glutaconyl-CoA/methylmalonyl-CoA decarboxylase subunit gamma: gcdC_1 (SPSIL_019750), gcdC_2 (SPSIL_057060).
* D-Lysine <=> 6-Amino-2-oxohexanoate. D-Lysine + 2-Oxo acid <=> 6-Amino-2-oxohexanoate + D-Amino acid (R02851, EC 2.6.1.21). Catalysed by D-alanine transaminase: dat (SPSIL_031030).
* L-Serine <=> O-Acetyl-L-serine. L-Serine + Acetyl-CoA <=> O-Acetyl-L-serine + CoA (R00586, EC 2.3.1.30). Catalysed by serine O-acetyltransferase: cysE (SPSIL_003920).
* Hydrogen sulfide + O-Acetyl-L-serine <=> Acetate + L-Cysteine. O-Acetyl-L-serine + Hydrogen sulfide <=> L-Cysteine + Acetate (R00897, EC 2.5.1.47). Catalysed by cysteine synthase: cysK1_1 (SPSIL_011390), cysK1_2 (SPSIL_012290), cysK1_3 (SPSIL_012370).
* L-Serine <=> 5,10-Methylenetetrahydromethanopterin. L-Serine + 5,6,7,8-Tetrahydromethanopterin <=> 5,10-Methylenetetrahydromethanopterin + Glycine + H2O (R09099, EC 2.1.2.1). Catalysed by glycine hydroxymethyltransferase: glyA.
* 2-Phospho-D-glycerate <=> 3-Phospho-D-glycerate (R01518, EC 5.4.2.12). Catalysed by 2,3-bisphosphoglycerate-independent phosphoglycerate mutase: gpmI (SPSIL_041600).
* alpha-D-Glucose 6-phosphate <=> beta-D-Fructose 6-phosphate (R02740, EC 5.3.1.9). Catalysed by glucose-6-phosphate isomerase: pgi.
* 4-Hydroxybenzoate <=> Phenol. 4-Hydroxybenzoate <=> Phenol + CO2 (R01238, EC 4.1.1.61). Catalysed by flavin prenyltransferase: ecdB (SPSIL_015890).
* Formate <=> CO2. Formate + NAD+ <=> H+ + CO2 + NADH (R00519, EC 1.17.1.9). Catalysed by formate dehydrogenase major subunit: napA_2 (SPSIL_019460), fdhA (SPSIL_049890); formate dehydrogenase iron-sulfur subunit: fdoH (SPSIL_049880).
* Nicotinate <=> 6-Hydroxynicotinate. Nicotinate + NADP+ + H2O <=> 6-Hydroxynicotinate + NADPH + H+ (R01720, EC 1.17.1.5). Catalysed by nicotinate dehydrogenase large molybdopterin subunit: ndhL (SPSIL_018490); nicotinate dehydrogenase medium molybdopterin subunit: ndhM (SPSIL_018500).
* 6-Oxo-1,4,5,6-tetrahydronicotinate <=> 2-Formylglutarate. 6-Oxo-1,4,5,6-tetrahydronicotinate + 2 H2O <=> 2-Formylglutarate + Ammonia (R07984, EC 3.5.2.18). Catalysed by enamidase: ena (SPSIL_018510).
* 2-Formylglutarate <=> (S)-2-(Hydroxymethyl)glutarate. 2-Formylglutarate + NADH + H+ <=> (S)-2-(Hydroxymethyl)glutarate + NAD+ (R07985, EC 1.1.1.291). Catalysed by 2-hydroxymethylglutarate dehydrogenase: hgd (SPSIL_018550).
* 2-Methyleneglutarate <=> Methylitaconate (R03908, EC 5.4.99.4). Catalysed by 2-methyleneglutarate mutase: mgm (SPSIL_018640).
* (2R,3S)-2,3-Dimethylmalate <=> Pyruvate. (2R,3S)-2,3-Dimethylmalate <=> Propanoate + Pyruvate (R01355, EC 4.1.3.32). Catalysed by 2,3-dimethylmalate lyase: dml (SPSIL_018670).
* Methylamine <=> N-Methyl-L-glutamate. Methylamine + L-Glutamate <=> Ammonia + N-Methyl-L-glutamate (R01586, EC 2.1.1.21). Catalysed by methylamine---glutamate N-methyltransferase subunit C: fni_2 (SPSIL_046290).
* 2-Dehydro-3-deoxy-D-gluconate <=> (4S)-4,6-Dihydroxy-2,5-dioxohexanoate. 2-Dehydro-3-deoxy-D-gluconate + NAD+ <=> (4S)-4,6-Dihydroxy-2,5-dioxohexanoate + NADH + H+ (R01542, EC 1.1.1.127). Catalysed by 2-dehydro-3-deoxy-D-gluconate 5-dehydrogenase: kduD_2 (SPSIL_007960), kduD_5 (SPSIL_055320).
* L-Aspartate 4-semialdehyde <=> (2S,4S)-4-Hydroxy-2,3,4,5-tetrahydrodipicolinate. L-Aspartate 4-semialdehyde + Pyruvate <=> (2S,4S)-4-Hydroxy-2,3,4,5-tetrahydrodipicolinate + H2O (R10147, EC 4.3.3.7). Catalysed by 4-hydroxy-tetrahydrodipicolinate synthase: dapA_1 (SPSIL_023710), dapA_2 (SPSIL_049330), dapA_3 (SPSIL_053630), dapA_4 (SPSIL_053790), dapA_5 (SPSIL_056580).
* (S)-Allantoin <=> Allantoate. (S)-Allantoin + H2O <=> Allantoate (R02425, EC 3.5.2.5). Catalysed by allantoinase: allB_1 (SPSIL_034090), allB_2 (SPSIL_034100).
* Urea <=> HCO3- + Ammonia. Urea + 2 H2O <=> HCO3- + 2 Ammonia (R13420, EC 3.5.1.5). Catalysed by urease subunit alpha: ureC (SPSIL_039370); urease subunit beta: ureB (SPSIL_039380); urease subunit gamma: ureA (SPSIL_039390).
* (S)-Ureidoglycolate <=> Oxalureate. (S)-Ureidoglycolate + NAD+ <=> Oxalureate + NADH + H+ (R02935, EC 1.1.1.350). Catalysed by ureidoglycolate dehydrogenase (NAD+): allD (SPSIL_034110).
* (S)-Ureidoglycolate <=> Oxalureate. (S)-Ureidoglycolate + NADP+ <=> Oxalureate + NADPH + H+ (R02936, EC 1.1.1.154). Catalysed by ureidoglycolate dehydrogenase (NAD+): allD.
* Allantoate <=> (S)-Ureidoglycine. Allantoate + H2O <=> (S)-Ureidoglycine + Ammonia + CO2 (R02423, EC 3.5.3.9). Catalysed by allantoate deiminase: allC_1 (SPSIL_017520), allC_2 (SPSIL_034130).
* (S)-Ureidoglycine <=> (S)-Ureidoglycolate. (S)-Ureidoglycine + H2O <=> (S)-Ureidoglycolate + Ammonia (R05554, EC 3.5.3.26). Catalysed by (S)-ureidoglycine aminohydrolase: allE (SPSIL_034120).
* 3'-Phosphoadenylyl sulfate <=> Adenylyl sulfate. 3'-Phosphoadenylyl sulfate + H2O <=> Adenylyl sulfate + Orthophosphate (R00508, EC 3.1.3.7). Catalysed by bifunctional oligoribonuclease and PAP phosphatase NrnA: nrnA (SPSIL_023550).
* Sulfite <=> Sulfate. Sulfite + Quinone + H2O <=> Sulfate + Hydroquinone (R11487, EC 1.8.5.6). Catalysed by sulfite dehydrogenase (quinone) subunit SoeB: bthL_3 (SPSIL_052010).
* O-Succinyl-L-homoserine + Hydrogen sulfide <=> L-Homocysteine + Succinate (R01288, EC 2.5.1.48). Catalysed by cystathionine gamma-synthase: metB (SPSIL_011060), mccB (SPSIL_012330).
* Hydrogen sulfide <=> Sulfite. Sulfite + 3 NADH + 3 H+ <=> Hydrogen sulfide + 3 NAD+ + 3 H2O (R10146). Catalysed by anaerobic sulfite reductase subunit C: asrC; anaerobic sulfite reductase subunit A: asrA; anaerobic sulfite reductase subunit B: asrB.
* Nitrogen <=> Ammonia. 16 ATP + Nitrogen + 8 Reduced ferredoxin + 8 H+ + 16 H2O <=> 16 Orthophosphate + 16 ADP + 8 Oxidized ferredoxin + 2 Ammonia + Hydrogen (R05185, EC 1.18.6.1). Catalysed by nitrogenase molybdenum-iron protein alpha chain: nifD_1, bchB_1, bchN_1, bchN_2, vnfD, bchN_3, bchN_4, bchB_3, nifD_3; nitrogenase iron protein NifH: nifH1_1, nifH1_2; nitrogenase molybdenum-iron protein beta chain: chlB_1, anfK, bchB_2, nifK_1, nifK_2, nifK_3, nifK_4, chlB_2, nifK_5, nifK_6.
* Carbamoyl phosphate <=> Ammonia + CO2. ATP + Ammonia + HCO3- <=> ADP + Carbamoyl phosphate + H2O (R00150, EC 2.7.2.2). Catalysed by carbamate kinase: arcC1_2 (SPSIL_038130).
* D-Glucose 1-phosphate <=> UDP-glucose. UTP + D-Glucose 1-phosphate <=> Diphosphate + UDP-glucose (R00289, EC 2.7.7.9). Catalysed by UTP--glucose-1-phosphate uridylyltransferase: gtaB (SPSIL_042510).
* UDP-glucose <=> UDP-glucuronate. UDP-glucose + H2O + 2 NAD+ <=> UDP-glucuronate + 2 NADH + 2 H+ (R00286, EC 1.1.1.22). Catalysed by UDPglucose 6-dehydrogenase: tuaD (SPSIL_012100), ywqF (SPSIL_042590).
* O-Phospho-L-serine <=> L-Serine. O-Phospho-L-serine + H2O <=> L-Serine + Orthophosphate (R00582, EC 3.1.3.3). Catalysed by phosphoserine phosphatase: pspA_1 (SPSIL_021320), pspA_2 (SPSIL_052950).
* Ethanol <=> Acetaldehyde. Ethanol + NAD+ <=> Acetaldehyde + NADH + H+ (R00754, EC 1.1.1.1). Catalysed by alcohol dehydrogenase: dhaT_1 (SPSIL_005640), dhaT_5 (SPSIL_040160); alcohol dehydrogenase: dhaT_3 (SPSIL_012740), adhB_1 (SPSIL_017730).
* D-Fructose 1-phosphate <=> Glycerone phosphate. D-Fructose 1-phosphate <=> Glycerone phosphate + D-Glyceraldehyde (R02568, EC 4.1.2.13). Catalysed by fructose-bisphosphate aldolase, class II: kbaY, fbaA, fba.
* beta-D-Glucose <=> beta-D-Glucose 6-phosphate. ATP + beta-D-Glucose <=> ADP + beta-D-Glucose 6-phosphate (R01600, EC 2.7.1.1). Catalysed by hexokinase: SPSIL_037600.
* alpha-D-Glucose <=> alpha-D-Glucose 6-phosphate. ATP + alpha-D-Glucose <=> ADP + alpha-D-Glucose 6-phosphate (R01786, EC 2.7.1.1). Catalysed by hexokinase: SPSIL_037600.
* D-Glucose 1-phosphate <=> alpha-D-Glucose 6-phosphate (R00959, EC 5.4.2.2). Catalysed by phosphomannomutase / phosphoglucomutase: algC_2 (SPSIL_050220).
* Butanal <=> Butanoyl-CoA. Butanal + CoA + NAD+ <=> Butanoyl-CoA + NADH + H+ (R01172, EC 1.2.1.10). Catalysed by acetaldehyde dehydrogenase (acetylating): adhE_2; acetaldehyde dehydrogenase: bphJ.
* Butanoyl-CoA <=> Crotonoyl-CoA. Butanoyl-CoA + FAD <=> FADH2 + Crotonoyl-CoA (R01175, EC 1.3.8.1). Catalysed by butyryl-CoA dehydrogenase: mmgC_2 (SPSIL_016290), SPSIL_040690.
* myo-Inositol <=> 2,4,6/3,5-Pentahydroxycyclohexanone. myo-Inositol + NAD+ <=> 2,4,6/3,5-Pentahydroxycyclohexanone + NADH + H+ (R01183, EC 1.1.1.18). Catalysed by myo-inositol 2-dehydrogenase / D-chiro-inositol 1-dehydrogenase: iolX_1 (SPSIL_029750), iolG_1 (SPSIL_029820).
* 2,4,6/3,5-Pentahydroxycyclohexanone <=> 3D-3,5/4-Trihydroxycyclohexane-1,2-dione. 2,4,6/3,5-Pentahydroxycyclohexanone <=> 3D-3,5/4-Trihydroxycyclohexane-1,2-dione + H2O (R02782, EC 4.2.1.44). Catalysed by inosose dehydratase: iolE (SPSIL_029830).
* 2-Deoxy-5-keto-D-gluconic acid <=> 2-Deoxy-5-keto-D-gluconic acid 6-phosphate. 2-Deoxy-5-keto-D-gluconic acid + ATP <=> 2-Deoxy-5-keto-D-gluconic acid 6-phosphate + ADP (R05661, EC 2.7.1.92). Catalysed by 5-dehydro-2-deoxygluconokinase: iolC (SPSIL_029860).
* D-Glucuronate <=> D-Fructuronate (R01482, EC 5.3.1.12). Catalysed by glucuronate isomerase: uxaC.
* L-Homoserine <=> O-Phospho-L-homoserine. ATP + L-Homoserine <=> ADP + O-Phospho-L-homoserine (R01771, EC 2.7.1.39). Catalysed by homoserine kinase: thrB (SPSIL_028880).
* O-Phospho-L-homoserine <=> L-Threonine. O-Phospho-L-homoserine + H2O <=> L-Threonine + Orthophosphate (R01466, EC 4.2.3.1). Catalysed by threonine synthase: thrC_1 (SPSIL_030190), thrC_2 (SPSIL_032490).
* L-Threonine <=> Glycine. L-Threonine <=> Glycine + Acetaldehyde (R00751, EC 4.1.2.48). Catalysed by threonine aldolase: ltaE (SPSIL_022700).
* L-Homoserine <=> L-Aspartate 4-semialdehyde. L-Homoserine + NAD+ <=> L-Aspartate 4-semialdehyde + NADH + H+ (R01773, EC 1.1.1.3). Catalysed by homoserine dehydrogenase: hom (SPSIL_028870).
* L-Homoserine <=> L-Aspartate 4-semialdehyde. L-Homoserine + NADP+ <=> L-Aspartate 4-semialdehyde + NADPH + H+ (R01775, EC 1.1.1.3). Catalysed by homoserine dehydrogenase: hom.
* L-Homoserine <=> O-Succinyl-L-homoserine. Succinyl-CoA + L-Homoserine <=> CoA + O-Succinyl-L-homoserine (R01777, EC 2.3.1.46). Catalysed by homoserine O-acetyltransferase/O-succinyltransferase: metXA (SPSIL_012400); homoserine O-succinyltransferase/O-acetyltransferase: metAA (SPSIL_038300).
* (S)-Lactate <=> Pyruvate. (S)-Lactate + NAD+ <=> Pyruvate + NADH + H+ (R00703, EC 1.1.1.27). Catalysed by L-lactate dehydrogenase: ldh (SPSIL_035240).
* D-Mannonate <=> D-Fructuronate. D-Mannonate + NAD+ <=> D-Fructuronate + NADH + H+ (R02454, EC 1.1.1.57). Catalysed by fructuronate reductase: por (SPSIL_045950).
* N-Succinyl-LL-2,6-diaminoheptanedioate <=> LL-2,6-Diaminoheptanedioate. N-Succinyl-LL-2,6-diaminoheptanedioate + H2O <=> Succinate + LL-2,6-Diaminoheptanedioate (R02734, EC 3.5.1.18). Catalysed by succinyl-diaminopimelate desuccinylase: dapE_1 (SPSIL_039210).
* LL-2,6-Diaminoheptanedioate <=> meso-2,6-Diaminoheptanedioate (R02735, EC 5.1.1.7). Catalysed by diaminopimelate epimerase: dapF (SPSIL_025150).
* meso-2,6-Diaminoheptanedioate <=> L-Lysine. meso-2,6-Diaminoheptanedioate <=> L-Lysine + CO2 (R00451, EC 4.1.1.20). Catalysed by diaminopimelate decarboxylase: lysA (SPSIL_037640).
* L-Fuculose 1-phosphate <=> (S)-Lactaldehyde + Glycerone phosphate. L-Fuculose 1-phosphate <=> Glycerone phosphate + (S)-Lactaldehyde (R02262, EC 4.1.2.17). Catalysed by L-fuculose-phosphate aldolase: otnC (SPSIL_018920).
* D-Fructose <=> D-Fructose 1-phosphate. Protein N(pi)-phospho-L-histidine + D-Fructose <=> Protein histidine + D-Fructose 1-phosphate (R03232, EC 2.7.1.202). Catalysed by fructose PTS system EIIA component: manP (SPSIL_053010); fructose PTS system EIIBC or EIIC component: fruA (SPSIL_053020).
* D-Allose 6-phosphate <=> D-Allulose 6-phosphate (R09030, EC 5.3.1.6). Catalysed by ribose 5-phosphate isomerase B: ywlF.
* O-Phospho-L-serine <=> 3-Phosphonooxypyruvate. O-Phospho-L-serine + 2-Oxoglutarate <=> 3-Phosphonooxypyruvate + L-Glutamate (R04173, EC 2.6.1.52). Catalysed by phosphoserine aminotransferase: serC (SPSIL_052960).
* 2,3,4,5-Tetrahydrodipicolinate <=> (2S,4S)-4-Hydroxy-2,3,4,5-tetrahydrodipicolinate. 2,3,4,5-Tetrahydrodipicolinate + NAD+ + H2O <=> (2S,4S)-4-Hydroxy-2,3,4,5-tetrahydrodipicolinate + NADH + H+ (R04198, EC 1.17.1.8). Catalysed by 4-hydroxy-tetrahydrodipicolinate reductase: dapB (SPSIL_023680).
* 2,3,4,5-Tetrahydrodipicolinate <=> (2S,4S)-4-Hydroxy-2,3,4,5-tetrahydrodipicolinate. 2,3,4,5-Tetrahydrodipicolinate + NADP+ + H2O <=> (2S,4S)-4-Hydroxy-2,3,4,5-tetrahydrodipicolinate + NADPH + H+ (R04199, EC 1.17.1.8). Catalysed by 4-hydroxy-tetrahydrodipicolinate reductase: dapB.
* N-Succinyl-LL-2,6-diaminoheptanedioate <=> N-Succinyl-2-L-amino-6-oxoheptanedioate. N-Succinyl-LL-2,6-diaminoheptanedioate + 2-Oxoglutarate <=> N-Succinyl-2-L-amino-6-oxoheptanedioate + L-Glutamate (R04475, EC 2.6.1.17). Catalysed by acetylornithine/N-succinyldiaminopimelate aminotransferase: argD_1 (SPSIL_004730), argD_3 (SPSIL_040880).
* trans-3-Chloro-2-propene-1-ol <=> trans-3-Chloroallyl aldehyde. trans-3-Chloro-2-propene-1-ol + NAD+ <=> trans-3-Chloroallyl aldehyde + NADH + H+ (R05233, EC 1.1.1.1). Catalysed by alcohol dehydrogenase: dhaT_1, dhaT_5; alcohol dehydrogenase: dhaT_3, adhB_1.
* cis-3-Chloro-2-propene-1-ol <=> cis-3-Chloroallyl aldehyde. cis-3-Chloro-2-propene-1-ol + NAD+ <=> cis-3-Chloroallyl aldehyde + NADH + H+ (R05234, EC 1.1.1.1). Catalysed by alcohol dehydrogenase: dhaT_1, dhaT_5; alcohol dehydrogenase: dhaT_3, adhB_1.
* Lactoyl-CoA <=> (S)-Lactate. Lactoyl-CoA + Acetate <=> (S)-Lactate + Acetyl-CoA (R05508, EC 2.8.3.1). Catalysed by propionate CoA-transferase: ydiF (SPSIL_040780).
* 1-Hydroxymethylnaphthalene <=> 1-Naphthaldehyde. 1-Hydroxymethylnaphthalene + NAD+ <=> 1-Naphthaldehyde + NADH + H+ (R06917, EC 1.1.1.1). Catalysed by alcohol dehydrogenase: dhaT_1, dhaT_5; alcohol dehydrogenase: dhaT_3, adhB_1.
* (2-Naphthyl)methanol <=> 2-Naphthaldehyde. (2-Naphthyl)methanol + NAD+ <=> 2-Naphthaldehyde + NADH + H+ (R06927, EC 1.1.1.1). Catalysed by alcohol dehydrogenase: dhaT_1, dhaT_5; alcohol dehydrogenase: dhaT_3, adhB_1.
* 3-Hydroxy-5-oxohexanoate <=> 3-Hydroxy-5-oxohexanoyl-CoA. 3-Hydroxy-5-oxohexanoate + Acetyl-CoA <=> 3-Hydroxy-5-oxohexanoyl-CoA + Acetate (R07832, EC 2.8.3.8). Catalysed by acetate CoA/acetoacetate CoA-transferase alpha subunit: atoD (SPSIL_052100); acetate CoA/acetoacetate CoA-transferase beta subunit: atoA (SPSIL_052090).
* 2,4-Diamino-6-nitrotoluene <=> 2,4-Diamino-6-hydroxylaminotoluene (R08034, EC 1.12.99.6, 1.2.7.1). Catalysed by pyruvate ferredoxin oxidoreductase beta subunit: padI; pyruvate ferredoxin oxidoreductase delta subunit: SPSIL_015720, ndhI_4; 2-oxoisovalerate/pyruvate ferredoxin oxidoreductase gamma subunit: padE_2; anaerobic carbon-monoxide dehydrogenase iron sulfur subunit: cooF; hydrogenase small subunit: SPSIL_050240.
* 1,2,3-Trihydroxybenzene <=> Phloroglucinol (R04297, EC 5.4.4.9). Catalysed by pyrogallol-phloroglucinol isomerase large subunit: athL_1 (SPSIL_006090); pyrogallol-phloroglucinol isomerase small subunit: bthL_1 (SPSIL_006100).
* 1D-chiro-Inositol <=> 1-Keto-D-chiro-inositol. 1D-chiro-Inositol + NAD+ <=> 1-Keto-D-chiro-inositol + NADH + H+ (R09951, EC 1.1.1.369). Catalysed by myo-inositol 2-dehydrogenase / D-chiro-inositol 1-dehydrogenase: iolX_1, iolG_1.

Modules complete in this genome
* Reductive acetyl-CoA pathway (Wood-Ljungdahl pathway) (M00377)
* Pentose phosphate pathway, non-oxidative phase, fructose-6P => ribose-5P (M00007)
* Galacturonate degradation, bacteria, galacturonate => pyruvate + glyceraldehyde-3P (M00631)
* Phosphate acetyltransferase-acetate kinase pathway, acetyl-CoA => acetate (M00579)
* Nitrogen fixation, nitrogen => ammonia (M00175)

Related pathways
* Glycolysis / Gluconeogenesis; Citrate cycle (TCA cycle); Pentose phosphate pathway; Fructose and mannose metabolism; Ascorbate and aldarate metabolism; Purine metabolism; Glycine, serine and threonine metabolism; Lysine biosynthesis; Lysine degradation; Tyrosine metabolism; Phenylalanine metabolism; Benzoate degradation; Phosphonate and phosphinate metabolism; Inositol phosphate metabolism; Pyruvate metabolism; Dioxin degradation; Xylene degradation; Chloroalkane and chloroalkene degradation; Naphthalene degradation; Aminobenzoate degradation; Glyoxylate and dicarboxylate metabolism; Nitrotoluene degradation; Methane metabolism; Carbon fixation by Calvin cycle; Other carbon fixation pathways; Vitamin B6 metabolism; Nicotinate and nicotinamide metabolism; Limonene degradation; Nitrogen metabolism; Sulfur metabolism
